One subsystem of AGORA2 Streptococcus pneumoniae GA17570, a genome-scale metabolic model of Streptococcus pneumoniae GA17570, version 2.01: 18 reactions and 6 genes.

1. Amylomaltase (maltotriose), EC 2.4.1.25
   Maltose + maltotriose -> D-glucose + Maltotetraose  (cytosol)
   Genes: SPAR50_RS13625

2. beta-glucosidase (methyl-alpha-D-glucoside), EC 3.2.1.21
   Water + alpha-Methyl-D-glucoside <-> D-glucose + methanol  (cytosol)
   Genes: SPAR50_RS13115 or SPAR50_RS04745

3. beta-glucosidase, EC 3.2.1.21
   Water + beta-Methylglucoside <-> D-glucose + methanol  (cytosol)
   Genes: SPAR50_RS04745 or SPAR50_RS13115

4. Amylomaltase (maltotetraose), EC 2.4.1.25
   Maltose + Maltotetraose -> D-glucose + maltopentaose  (cytosol)
   Genes: SPAR50_RS13625

5. Amylomaltase (maltopentaose), EC 2.4.1.25
   Maltose + maltopentaose -> D-glucose + Maltohexaose  (cytosol)
   Genes: SPAR50_RS13625

6. Amylomaltase (maltohexaose), EC 2.4.1.25
   Maltose + Maltohexaose -> D-glucose + maltoheptaose  (cytosol)
   Genes: SPAR50_RS13625

7. Maltodextrin phosphorylase (maltoheptaose), EC 2.4.1.1
   maltoheptaose + hydrogenphosphate <-> D-Glucose 1-phosphate + Maltohexaose  (cytosol)
   Genes: SPAR50_RS13620

8. Maltodextrin phosphorylase (maltopentaose), EC 2.4.1.1
   maltopentaose + hydrogenphosphate <-> D-Glucose 1-phosphate + Maltotetraose  (cytosol)
   Genes: SPAR50_RS13620

9. Maltodextrin phosphorylase (maltohexaose), EC 2.4.1.1
   Maltohexaose + hydrogenphosphate <-> D-Glucose 1-phosphate + maltopentaose  (cytosol)
   Genes: SPAR50_RS13620

10. Alpha-Amylase, Extracellular (Glygn2 -> Glygn4)
   glycogen, structure 2 (glycogenin-1,6-{7[1,4-Glc], 4[1,4-Glc]}) + 8 Water -> 8 D-glucose + glycogen, structure 4 (glycogenin-1,6-{2[1,4-Glc], [1,4-Glc]})  (extracellular space)

11. Oligo-1, 6-Glucosidase (Glygn4 -> Glygn5), Extracellular
   glycogen, structure 4 (glycogenin-1,6-{2[1,4-Glc], [1,4-Glc]}) + Water -> D-glucose + glycogen, structure 5 (glycogenin-2[1,4-Glc])  (extracellular space)

12. Glucoamylase, Extracellular (Glygn5 -> Malt)
   glycogen, structure 5 (glycogenin-2[1,4-Glc]) + Water -> Tyr-194 of apo-glycogenin protein (primer for glycogen synthesis) + Maltose  (extracellular space)

13. 1,4-beta-D-Glucan glucohydrolase, EC 3.2.1.21
   cellobiose + Water -> 2 D-glucose  (cytosol)
   Genes: SPAR50_RS13115 or SPAR50_RS04745

14. beta-fructofuranosidase, EC 3.2.1.26
   Water + Sucrose 6-phosphate -> D-Fructose + D-Glucose 6-phosphate  (cytosol)

15. glycogen synthase (ADPGlc), EC 2.4.1.21
   ADP alpha-D-glucoside(2-) -> ADP + Glycogen + proton  (cytosol)
   Genes: SPAR50_RS08790

16. glycogen phosphorylase
   Glycogen + hydrogenphosphate -> D-Glucose 1-phosphate  (cytosol)
   Genes: SPAR50_RS13620

17. maltose-6-phosphate hydrolase, EC 3.2.1.122
   Water + Maltose 6-phosphate -> D-Glucose 6-phosphate + D-glucose  (cytosol)

18. trehalose-6-phosphate hydrolase, EC 3.2.1.93
   Water + alpha,alpha-Trehalose 6-phosphate -> D-Glucose 6-phosphate + D-glucose  (cytosol)
   Genes: SPAR50_RS12300

Genes: SPAR50_RS13625, SPAR50_RS13115, SPAR50_RS04745, SPAR50_RS13620, SPAR50_RS08790, SPAR50_RS12300

Subsystem: Starch and sucrose metabolism